A KEGG organism pathway
Organism: Sphingopyxis sp. OPL5 (Prokaryotes > Bacteria > Alphaproteobacteria > Sphingopyxis)
Projected from a reference pathway through KEGG orthologs, so not all of it need apply to this organism.
Only part of this genome's gene assignments is listed here.

## Reaction sequence 1 (genes listed for only part of it)
Step 1: Chorismate => Anthranilate. Chorismate + Ammonia <=> Anthranilate + Pyruvate + H2O (R00985, EC 4.1.3.27). Catalysed by anthranilate synthase component I: trpE (EEB18_020965). Alternatively: Chorismate + L-Glutamine <=> Anthranilate + Pyruvate + L-Glutamate (R00986, EC 4.1.3.27). Catalysed by anthranilate synthase component I: trpE.
Step 2: Anthranilate <=> N-(5-Phospho-D-ribosyl)anthranilate. Reaction R01073.
Step 3: N-(5-Phospho-D-ribosyl)anthranilate <=> 1-(2-Carboxyphenylamino)-1-deoxy-D-ribulose 5-phosphate. Reaction R03509.
Step 4: 1-(2-Carboxyphenylamino)-1-deoxy-D-ribulose 5-phosphate <=> Indoleglycerol phosphate. 1-(2-Carboxyphenylamino)-1-deoxy-D-ribulose 5-phosphate <=> Indoleglycerol phosphate + CO2 + H2O (R03508, EC 4.1.1.48). Catalysed by indole-3-glycerol phosphate synthase: trpC (EEB18_020990).
Step 5: Indoleglycerol phosphate <=> L-Tryptophan. Reaction R02722.

## Further reactions
- 3-Dehydroshikimate <=> Shikimate. Shikimate + NADP+ <=> 3-Dehydroshikimate + NADPH + H+ (R02413, EC 1.1.1.25). Catalysed by shikimate dehydrogenase: aroE (EEB18_010645).
- Shikimate 3-phosphate <=> 5-O-(1-Carboxyvinyl)-3-phosphoshikimate. Phosphoenolpyruvate + Shikimate 3-phosphate <=> Orthophosphate + 5-O-(1-Carboxyvinyl)-3-phosphoshikimate (R03460, EC 2.5.1.19). Catalysed by 3-phosphoshikimate 1-carboxyvinyltransferase: aroA (EEB18_001280).
- 5-O-(1-Carboxyvinyl)-3-phosphoshikimate => Chorismate. 5-O-(1-Carboxyvinyl)-3-phosphoshikimate <=> Chorismate + Orthophosphate (R01714, EC 4.2.3.5). Catalysed by chorismate synthase: aroC (EEB18_005000).

This pathway is Phenylalanine, tyrosine and tryptophan biosynthesis - Sphingopyxis sp. OPL5.
KEGG pathway spog00400
Class: Metabolism > Amino acid metabolism

## Modules complete in this genome
- Shikimate pathway, phosphoenolpyruvate + erythrose-4P => chorismate (M00022)
- Tryptophan biosynthesis, chorismate => tryptophan (M00023)
